One subsystem of Model Exported from COBRA Toolbox (hongzhonglu/yeast_GEM_multi_omics_analysis), a genome-scale metabolic model of Saccharomyces cerevisiae S288C: 15 reactions and 3 genes.

1. GDP-mannose antiport
   GDP-alpha-D-mannose (s_0743) + GMP (s_0783) => GDP-alpha-D-mannose (s_0744) + GMP (s_0782)  (cytoplasm)
   Genes: VRG4 [YGL225W]

2. GDP-alpha-D-mannose transport
   GDP-alpha-D-mannose (s_0743) <=> GDP-alpha-D-mannose (s_0744)  (cytoplasm)
   Genes: VRG4 [YGL225W]

3. GDP transport
   GDP (s_0740) <=> GDP (s_0739)  (cytoplasm)

4. H+ diffusion
   H+ (s_0794) <=> H+ (s_0797)  (cytoplasm)

5. water diffusion
   H2O (s_0803) <=> H2O (s_0806)  (cytoplasm)

6. ceramide transport
   ceramide backbone (s_3721) => ceramide backbone (s_3722)  (cytoplasm)
   Note: pseudo-reaction part of the SLIMEr formalism (PR #112); units in mg/gDWh

7. inositol phosphomannosylinositol phosphoceramide transport
   inositol phosphomannosylinositol phosphoceramide backbone (s_0859) => inositol phosphomannosylinositol phosphoceramide backbone (s_3723)  (cytoplasm)
   Note: pseudo-reaction part of the SLIMEr formalism (PR #112); units in mg/gDWh

8. inositol-P-ceramide transport
   inositol-P-ceramide backbone (s_0892) => inositol-P-ceramide backbone (s_3724)  (cytoplasm)
   Note: pseudo-reaction part of the SLIMEr formalism (PR #112); units in mg/gDWh

9. mannosylinositol phosphorylceramide transport
   mannosylinositol phosphorylceramide backbone (s_1114) => mannosylinositol phosphorylceramide backbone (s_3725)  (cytoplasm)
   Note: pseudo-reaction part of the SLIMEr formalism (PR #112); units in mg/gDWh

10. Anion/proton exchange transporter GEF1 (CLC protein GEF1) (ClC-A) (ClC-Y1) (Voltage-gated chloride channel) [Cleaved into: GEF1 N-terminal; GEF1 C-terminal]
   chloride (s_3926) <=> chloride (s_3778)  (cytoplasm)
   Genes: GEF1 [YJR040W]
   Note: added after new annotation (PR #142)

11. Copper-transporting ATPase (EC 3.6.3.54) (Cu(2+)-ATPase)
   ATP + H2O + Cu2(+) => ADP + H+ + phosphate + Cu2(+)  (cytoplasm)
   Genes: CCC2 [YDR270W]
   Note: added after new annotation (PR #142)

12. phosphate transport
   phosphate (s_1322) <=> phosphate (s_1325)  (cytoplasm)

13. UDP transport
   UDP (s_1538) <=> UDP (s_1539)  (cytoplasm)
   Note: added after Gapfilling (PR #185); unknown transporter

14. UMP transport
   UMP (s_1545) <=> UMP (s_1546)  (cytoplasm)

15. UDP-N-acetyl-alpha-D-glucosamine transport
   UDP-N-acetyl-alpha-D-glucosamine (s_1544) <=> UDP-N-acetyl-alpha-D-glucosamine (s_4025)  (cytoplasm)

Genes: VRG4, GEF1, CCC2

Subsystem: Transport [c, g]